A KEGG organism pathway
Organism: Corynebacterium glutamicum B253 (Prokaryotes > Bacteria > Actinomycetota > Corynebacterium)
Projected from a reference pathway through KEGG orthologs, so not all of it need apply to this organism.

[Genes]
SB89_08480: preprotein translocase subunit SecD [K03072]
SB89_08475: preprotein translocase subunit SecF [K03074]
SB89_02620: preprotein translocase subunit SecE [K03073]
SB89_08125: preprotein translocase subunit SecG [K03075]
SB89_03010: preprotein translocase subunit SecY [K03076]
SB89_08485: preprotein translocase subunit YajC [K03210]
SB89_13880: preprotein translocase subunit YidC [K03217]
SB89_14835: preprotein translocase subunit YidC [K03217]
SB89_03970: preprotein translocase subunit SecA [K03070; EC 7.4.2.8]
secA (SB89_07430): preprotein translocase subunit SecA [K03070; EC 7.4.2.8]
SB89_09430: cell division protein FtsY [K03110]
SB89_09405: signal recognition particle [K03106; EC 3.6.5.4]
SB89_07695: preprotein translocase subunit TatA [K03116]
SB89_14640: preprotein translocase subunit TatA [K03116]
tatB (SB89_05840): preprotein translocase [K03117]
SB89_07690: preprotein translocase subunit TatC [K03118]

Name of this pathway: Bacterial secretion system - Corynebacterium glutamicum B253
KEGG pathway cgx03070
Class: Environmental Information Processing > Membrane transport
